Arginine and proline metabolism in Paenibacillus barengoltzii G22
Subsystem of EMBL GEMs Paenibacillus barengoltzii G22, a genome-scale metabolic model of Paenibacillus barengoltzii G22. It holds 24 reactions and 24 genes.
The model file names no subsystems; reactions are grouped by the subsystem or pathway that their identifiers have in BiGG, VMH, KEGG or MetaCyc, so a group may be only a fragment of its pathway.

reaction | equation | compartment | EC | gene rule | PMID
ACOTA: Acetylornithine transaminase | N2-Acetyl-L-ornithine + 2-Oxoglutarate <=> N-Acetyl-L-glutamate 5-semialdehyde + L-Glutamate | cytosol | 2.6.1.11 | C812_RS18185 | -
AGPR: N-acetyl-g-glutamyl-phosphate reductase | N-Acetyl-L-glutamate 5-semialdehyde + NADP+ + Phosphate <=> N-Acetyl-L-glutamyl 5-phosphate + H+ + NADPH | cytosol | 1.2.1.38 | argC | -
ACGS: N-acetylglutamate synthase | Acetyl-CoA + L-Glutamate => N-Acetyl-L-glutamate + CoA + H+ | cytosol | 2.3.1.1 | C812_RS04110 or argJ or WP_084628797.1 | -
ACGK: Acetylglutamate kinase | N-Acetyl-L-glutamate + ATP => N-Acetyl-L-glutamyl 5-phosphate + ADP | cytosol | 2.7.2.8 | argB | -
GLU5K: Glutamate 5-kinase | ATP + L-Glutamate => ADP + L-Glutamate 5-phosphate | cytosol | 2.7.2.11 | proB | -
G5SD: Glutamate-5-semialdehyde dehydrogenase | L-Glutamate 5-phosphate + H+ + NADPH => L-Glutamate 5-semialdehyde + NADP+ + Phosphate | cytosol | 1.2.1.41 | C812_RS06500 | -
G5SADs: L-glutamate 5-semialdehyde dehydratase (spontaneous) | L-Glutamate 5-semialdehyde => 1-Pyrroline-5-carboxylate + H+ + H2O | cytosol | - | none (spontaneous) | -
P5CD: 1-pyrroline-5-carboxylate dehydrogenase | 1-Pyrroline-5-carboxylate + 2 H2O + NAD+ => L-Glutamate + H+ + NADH | cytosol | 1.5.1.12 | pruA | -
P5CR: Pyrroline-5-carboxylate reductase | 1-Pyrroline-5-carboxylate + 2 H+ + NADPH => NADP+ + L-Proline | cytosol | 1.5.1.2 | comER or proC | -
ADMDC: Adenosylmethionine decarboxylase | S-Adenosyl-L-methionine + H+ => S-Adenosylmethioninamine + CO2 | cytosol | 4.1.1.50 | speD or speD | -
SPMS: Spermidine synthase | S-Adenosylmethioninamine + Putrescine => 5-Methylthioadenosine + H+ + Spermidine | cytosol | 2.5.1.16 | speE | -
MTAN: Methylthioadenosine nucleosidase | 5-Methylthioadenosine + H2O => 5-Methylthio-D-ribose + Adenine | cytosol | 3.2.2.9 | C812_RS04955 | -
MTRK: 5-methylthioribose kinase | 5-Methylthio-D-ribose + ATP => ADP + H+ + 5-Methylthio-5-deoxy-D-ribose 1-phosphate | cytosol | 2.7.1.100 | - | -
MTRI: 5-methylthioribose-1-phosphate isomerase | 5-Methylthio-5-deoxy-D-ribose 1-phosphate <=> 5-Methylthio-5-deoxy-D-ribulose 1-phosphate | cytosol | 5.3.1.23 | - | -
MDRPD: 5-Methylthio-5-deoxy-D-ribulose 1-phosphate dehydratase | 5-Methylthio-5-deoxy-D-ribulose 1-phosphate => H2O + 2,3-diketo-5-methylthio-1-phosphopentane | cytosol | 4.2.1.109 | mtnB | -
DKMPPD: 2,3-diketo-5-methylthio-1-phosphopentane degradation reaction | H2O + O2 + 2,3-diketo-5-methylthio-1-phosphopentane => Formate + 2 H+ + Phosphate + 2-keto-4-methylthiobutyrate | cytosol | - | - | -
AMPTASEPG: Aminopeptidase (pro-gly) | H2O + L-Prolinylglycine => Glycine + L-Proline | cytosol | - | C812_RS05760 | -
CBPS: Carbamoyl-phosphate synthase (glutamine-hydrolysing) | 2 ATP + L-Glutamine + H2O + Bicarbonate => 2 ADP + Carbamoyl phosphate + L-Glutamate + 2 H+ + Phosphate | cytosol | 6.3.5.5 | carA and carB | -
OCBT: Ornithine carbamoyltransferase | Carbamoyl phosphate + Ornithine <=> L-Citrulline + H+ + Phosphate | cytosol | 2.1.3.3 | argF | -
ARGSS: Argininosuccinate synthase | L-Aspartate + ATP + L-Citrulline => AMP + N(omega)-(L-Arginino)succinate + H+ + Diphosphate | cytosol | 6.3.4.5 | C812_RS18175 | -
ARGSL: Argininosuccinate lyase | N(omega)-(L-Arginino)succinate <=> L-Arginine + Fumarate | cytosol | 4.3.2.1 | argH | -
ARGDC: Arginine decarboxylase | L-Arginine + H+ => Agmatine + CO2 | cytosol | 4.1.1.19 | C812_RS04890 | -
AGMT: Agmatinase | Agmatine + H2O => Putrescine + Urea | cytosol | 3.5.3.11 | C812_RS12490 | -
SSALx: Succinate-semialdehyde dehydrogenase (NAD) | H2O + NAD+ + Succinic semialdehyde => 2 H+ + NADH + Succinate | cytosol | 1.2.1.24 | C812_RS12845 | -